One subsystem of Roseburia intestinalis L1-82 (danielriosgarza/hungerGamesModel), a genome-scale metabolic model of Roseburia intestinalis: 15 reactions and 13 genes.

1. S-adenosylhomocysteine nucleosidase reversible, EC 3.2.2.9
   S-Adenosyl-L-homocysteine + H2O <-> Adenine + S-Ribosyl-L-homocysteine  (cytoplasm)
   Genes: 536231.75.peg.925

2. S-ribosylhomocysteine cleavage enzyme, EC 4.4.1.21
   S-Ribosyl-L-homocysteine -> 4,5-dihydroxy-2,3-pentanedione + L-homocysteine  (cytoplasm)
   Genes: 536231.75.peg.3210

3. O-Acetyl-L-homoserine acetate-lyase
   O-Acetyl-L-homoserine + Reduced thioredoxin + thiosulfate(2-) <-> acetate + H+ + L-homocysteine + Sulfite + Oxidized thioredoxin  (cytoplasm)
   Genes: 536231.75.peg.322 or 536231.75.peg.387 or 536231.75.peg.3684

4. cysteine synthase (Thiosulfate)
   O-Acetyl-L-serine + Reduced thioredoxin + thiosulfate(2-) <-> acetate + L-cysteine + H+ + Sulfite + Oxidized thioredoxin  (cytoplasm)
   Genes: 536231.75.peg.388

5. O-Acetyl-L-homoserine succinate-lyase (adding cysteine), EC 2.5.1.48
   O-Acetyl-L-homoserine + L-cysteine -> acetate + L-cystathionine + H+  (cytoplasm)
   Genes: 536231.75.peg.2824

6. O-succinylhomoserine lyase reversible
   L-cysteine + O-Succinyl-L-homoserine <-> L-cystathionine + H+ + Succinate  (cytoplasm)
   Genes: 536231.75.peg.2824

7. O-succinylhomoserine lyase (elimination), reversible, EC 2.5.1.48, 4.2.99.9, 4.3.1
   H2O + O-Succinyl-L-homoserine <-> 2-Oxobutanoate + H+ + Ammonium + Succinate  (cytoplasm)
   Genes: 536231.75.peg.2824

8. Methionine Synthase, EC 2.1.1.13
   5-Methyltetrahydrofolate + L-homocysteine -> H+ + L-methionine + 5,6,7,8-Tetrahydrofolate  (cytoplasm)
   Genes: 536231.75.peg.3267

9. Methionine Adenosyltransferase, EC 2.5.1.6
   ATP + H2O + L-methionine -> S-Adenosyl-L-methionine + phosphate + Diphosphate  (cytoplasm)
   Genes: 536231.75.peg.3615

10. O-acetylhomoserine (thiol)-lyase, EC 2.5.1.49
   O-Acetyl-L-homoserine + Hydrogen sulfide -> acetate + H+ + L-homocysteine  (cytoplasm)
   Genes: 536231.75.peg.322 or 536231.75.peg.387 or 536231.75.peg.3684

11. homoserine O-succinyltransferase, EC 2.3.1.46
   L-homoserine + Succinyl-CoA -> CoA + O-Succinyl-L-homoserine  (cytoplasm)
   Genes: 536231.75.peg.1828

12. O-succinylhomoserine lyase (H2S), irreversible, EC 2.5.1.-, 2.5.1.48
   Hydrogen sulfide + O-Succinyl-L-homoserine -> H+ + L-homocysteine + Succinate  (cytoplasm)
   Genes: 536231.75.peg.2824

13. Serine acetyltransferase (EC 2.3.1.30)
   Acetyl-CoA + L-serine -> O-Acetyl-L-serine + CoA  (cytoplasm)
   Genes: 536231.75.peg.3260

14. cysteine synthase, EC 2.5.1.47, 2.5.1.65
   O-Acetyl-L-serine + Hydrogen sulfide -> acetate + L-cysteine + H+  (cytoplasm)
   Genes: 536231.75.peg.388

15. L-Serine Ammonia-Lyase Ec:4.3.1.17
   L-serine -> Ammonium + pyruvate  (cytoplasm)
   Genes: 536231.75.peg.419 and 536231.75.peg.420

Genes: 536231.75.peg.925, 536231.75.peg.322, 536231.75.peg.387, 536231.75.peg.3684, 536231.75.peg.388, 536231.75.peg.1828, 536231.75.peg.3615, 536231.75.peg.2824, 536231.75.peg.3267, 536231.75.peg.3210, 536231.75.peg.3260, 536231.75.peg.419, 536231.75.peg.420

Subsystem: Methionine and cysteine metabolism